28129.60 (emmamglass/Bacterial_Pathogens_GENRE_Database): Cysteine and methionine metabolism
Organism: Prevotella denticola
21 reactions and 24 genes.
The model file names no subsystems; reactions are grouped by the subsystem or pathway that their identifiers have in BiGG, VMH, KEGG or MetaCyc, so a group may be only a fragment of its pathway.
Gene identifiers with a prefix, such as pdn:HMPREF9137_1502, appear to be sequence matches in KEGG and can belong to other species.

reaction | equation | compartment | EC | gene rule | PMID
rxn33981_c: Homoserine O-Succinyltransferase | Succinyl-CoA + L-Homoserine → CoA + O-Succinyl-L-homoserine | cytosol | 2.3.1.46 | pdn:HMPREF9137_1502 | -
rxn01303_c: Acetyl-CoA:L-homoserine O-acetyltransferase | Acetyl-CoA + L-Homoserine → O-Acetyl-L-homoserine + CoA | cytosol | 2.3.1.31 | pdn:HMPREF9137_1502 | -
rxn35281_c: O-Acetyl-L-Homoserine:Hydrogen Sulfide S-(3-Amino-3-Carboxypropyl)Transferase | H2S + O-Acetyl-L-homoserine → Acetate + Homocysteine | cytosol | 2.5.1.49, 4.2.99.10 | pdn:HMPREF9137_0235 | -
rxn35284_c: 5-Methyltetrahydropteroyltriglutamate---Homocysteine S-Methyltransferase | Homocysteine + 5-Methyltetrahydropteroyltri-L-glutamate → L-Methionine + Tetrahydropteroyltri-L-glutamate | cytosol | 2.1.1.14 | pdn:HMPREF9137_0954 | -
rxn35345_c: 5-Methyltetrahydrofolate:L-homocysteine S-methyltransferase | 5-Methyltetrahydrofolate + Homocysteine ⇌ L-Methionine + Tetrahydrofolate | cytosol | 2.1.1.13 | daa:AKL17_2636 or dgo:DGo_CA2126 | -
rxn28979_c: Methionine Adenosyltransferase | H2O + ATP + L-Methionine → Phosphate + PPi + S-Adenosyl-L-methionine + H+ | cytosol | 2.5.1.6 | pfus:ADJ77_10425 or pdn:HMPREF9137_0431 | -
rxn35283_c: DNA (cytosine-5-)-methyltransferase | DNA cytosine + S-Adenosyl-L-methionine ⇌ DNA 5-methylcytosine + S-Adenosyl-homocysteine + H+ | cytosol | 2.1.1.37 | gle:CJD39_08640 or echg:FY206_05140 or ank:AnaeK_3948 | -
rxn00143_c: S-Adenosyl-L-homocysteine homocysteinylribohydrolase | H2O + S-Adenosyl-homocysteine ⇌ S-Ribosylhomocysteine + Adenine | cytosol | 3.2.2.9 | pdn:HMPREF9137_2054 | -
rxn30734_c: 5'-methylthioadenosine nucleosidase | 5-Methylthioadenosine + H2O ⇌ 5-Methylthio-D-ribose + Adenine | cytosol | 3.2.2.16, 3.2.2.9 | pdn:HMPREF9137_2054 | -
rxn14169_c: S-(5-deoxy-D-ribos-5-yl)-L-homocysteine homocysteine-lyase[(4S)-4,5-dihydroxypentan-2,3-dione-forming] | S-Ribosylhomocysteine → N-(3-Oxododecanoyl)homoserine lactone + Homocysteine | cytosol | 4.4.1.21 | pdn:HMPREF9137_2053 | -
rxn32249_c: 2-keto-4-methylthiobutyrate transamination | 4-methylthio 2-oxobutyrate + L-Glutamate ⇌ 2-Oxoglutarate + L-Methionine | cytosol | 2.6.1.5, 2.6.1.57 | mdv:C5Q96_00430 | -
rxn33740_c: L-Cysteate:2-oxoglutarate aminotransferase | L-Cysteate + 2-Oxoglutarate ⇌ 3-Sulfopyruvate + L-Glutamate | cytosol | 2.6.1.1 | pdn:HMPREF9137_2312 or pdn:HMPREF9137_1979 | -
rxn33295_c: 3-Sulfino-L-Alanine:2-Oxoglutarate Aminotransferase | 3-Sulfinoalanine + 2-Oxoglutarate ⇌ 3-Sulfinopyruvate + L-Glutamate | cytosol | 2.6.1.1 | pdn:HMPREF9137_2312 or pdn:HMPREF9137_1979 | -
rxn34671_c: CGT | Mercaptopyruvate + L-Glutamate ⇌ L-Cysteine + 2-Oxoglutarate | cytosol | 2.6.1.1, 2.6.1.3 | pdn:HMPREF9137_2312 or pdn:HMPREF9137_1979 | -
rxn33352_c: L-Cysteine Hydrogen-Sulfide-Lyase (Deaminating; Pyruvate-Forming) | H2O + L-Cysteine → H2S + NH3 + Pyruvate + H+ | cytosol | 4.1.99.1, 4.4.1.1, 4.4.1.28 | mig:Metig_0767 | -
rxn32343_c: Cysteine Synthase | H2S + O-Acetyl-L-serine → Acetate + L-Cysteine | cytosol | 2.5.1.47, 2.5.1.65 | pdn:HMPREF9137_0236 or pfla:Pflav_073950 | -
rxn04934_c: (R)-2-hydroxyacid:NAD+ oxidoreductase | (2R)-3-Sulfolactate + NAD ⇌ NADH + H+ + 3-Sulfopyruvate | cytosol | 1.1.1.272, 1.1.1.337 | pdn:HMPREF9137_0880 | -
rxn06077_c: L-methionine:oxidized-thioredoxin S-oxidoreductase | H2O + L-Methionine + trdox ⇌ L-Methionine S-oxide + trdrd | cytosol | 1.8.4.13, 1.8.4.14 | pdn:HMPREF9137_1694 | -
rxn30731_c: L-Methionine methanethiol-lyase (deaminating) | H2O + L-Methionine → MTTL + NH3 + 2-Oxobutyrate | cytosol | 4.4.1.11 | cbi:CLJ_B0032 | -
rxn27109_c: Serine Acetyltransferase | L-Serine + Acetyl-CoA ⇌ O-Acetyl-L-serine + CoA | cytosol | 2.3.1.30 | emx:FKV68_07965 or pdn:HMPREF9137_1236 | -
rxn00426_c: L-Serine hydro-lyase (deaminating) | L-Serine ⇌ Dehydroalanine + H2O | cytosol | 4.3.1.17 | pdn:HMPREF9137_1128 | -